Terpenoid backbone biosynthesis in Pseudomonas putida W619
Subsystem of AGORA2 Pseudomonas putida W619, a genome-scale metabolic model of Pseudomonas putida W619, version 2.01. It holds 14 reactions and 8 genes.
Reactions are grouped by the subsystem they have in other AGORA2 strains.

- Glyceraldehyde 3-phosphate + H+ + Pyruvate -> CO2 + 1-deoxy-D-xylulose 5-phosphate in the cytoplasm. 1-deoxy-D-xylulose 5-phosphate synthase (EC 4.1.3.37), encoded by 390235.5.585.peg. MetaNetX MNXR55306.
- 1-deoxy-D-xylulose 5-phosphate + H+ + NADPH <-> 2-C-methyl-D-erythritol 4-phosphate + NADP+ in the cytoplasm. 1-deoxy-D-xylulose reductoisomerase, reversible (EC 1.1.1.267), encoded by PPUTW619_RS20610. MetaNetX MNXR1818.
- 2-C-methyl-D-erythritol 4-phosphate + CTP + H+ -> 4-(cytidine 5-diphospho)-2-C-methyl-D-erythritol + Diphosphate in the cytoplasm. 2-C-methyl-D-erythritol 4-phosphate cytidylyltransferase (EC 2.7.7.60), encoded by PPUTW619_RS20535. MetaNetX MNXR69431.
- 4-(cytidine 5-diphospho)-2-C-methyl-D-erythritol + ATP -> 2-phospho-4-(cytidine 5-diphospho)-2-C-methyl-D-erythritol + ADP + H+ in the cytoplasm. 4-(cytidine 5-diphospho)-2-C-methyl-D-erythritol kinase (EC 2.7.1.148), encoded by PPUTW619_RS22535. MetaNetX MNXR1102.
- 2-phospho-4-(cytidine 5-diphospho)-2-C-methyl-D-erythritol -> 2-C-methyl-D-erythritol 2,4-cyclodiphosphate + CMP in the cytoplasm. 2-C-methyl-D-erythritol 2,4-cyclodiphosphate synthase (EC 4.6.1.12), encoded by PPUTW619_RS20515. MetaNetX MNXR3474.
- 2-C-methyl-D-erythritol 2,4-cyclodiphosphate + NADH -> 1-hydroxy-2-methyl-2-(E)-butenyl 4-diphosphate + H2O + NAD+ in the cytoplasm. 2C-methyl-D-erythritol 2,4 cyclodiphosphate dehydratase (EC 1.17.7.1), encoded by PPUTW619_RS21845. MetaNetX MNXR55700.
- 1-hydroxy-2-methyl-2-(E)-butenyl 4-diphosphate + H+ + NADH -> Dimethylallyl diphosphate + H2O + NAD+ in the cytoplasm. 1-hydroxy-2-methyl-2-(E)-butenyl 4-diphosphate reductase (dmpp) (EC 1.17.1.2), encoded by PPUTW619_RS23050. MetaNetX MNXR68731.
- 1-hydroxy-2-methyl-2-(E)-butenyl 4-diphosphate + H+ + NADPH <-> Dimethylallyl diphosphate + H2O + NADP+ in the cytoplasm. 4-hydroxy-3-methylbut-2-enyl diphosphate reductase (NADP), reversible (EC 1.17.1.2), encoded by PPUTW619_RS23050. MetaNetX MNXR71767.
- 1-hydroxy-2-methyl-2-(E)-butenyl 4-diphosphate + H+ + NADH -> H2O + Isopentenyl diphosphate + NAD+ in the cytoplasm. 1-hydroxy-2-methyl-2-(E)-butenyl 4-diphosphate reductase (ipdp) (EC 1.17.1.2), encoded by PPUTW619_RS23050. MetaNetX MNXR55660.
- all-trans-Heptaprenyl diphosphate + Isopentenyl diphosphate -> all-trans-Octaprenyl diphosphate + Diphosphate in the cytoplasm. all-trans-Heptaprenyltransferase (EC 2.5.1.90), no gene assigned. MetaNetX MNXR74518.
- all-trans-Hexaprenyl diphosphate + Isopentenyl diphosphate -> all-trans-Heptaprenyl diphosphate + Diphosphate in the cytoplasm. trans-hexaprenyltranstransferase (EC 2.5.1.30), no gene assigned. MetaNetX MNXR69238.
- Farnesyl diphosphate + 3 Isopentenyl diphosphate -> all-trans-Hexaprenyl diphosphate + 3 Diphosphate in the cytoplasm. Hexaprenyl-pyrophosphate-synthase (EC 2.5.1.83), no gene assigned. MetaNetX MNXR57406.
- 1-hydroxy-2-methyl-2-(E)-butenyl 4-diphosphate + H+ + NADPH -> H2O + Isopentenyl diphosphate + NADP+ in the cytoplasm. isopentenyl-diphosphateNAD(P)+ oxidoreductase (EC 1.17.1.2), encoded by PPUTW619_RS23050. MetaNetX MNXR57060.
- 4-hydroxybenzoate + all-trans-Nonaprenyl diphosphate; solanesyl diphosphate <-> Nonaprenyl-4-hydroxybenzoate + Diphosphate in the cytoplasm. solanesyl-diphosphate:4-hydroxybenzoate nonaprenyltransferase, encoded by PPUTW619_RS00775.